myb71 (jotech/gapseq): curacin A biosynthesis
Organism: an organism or community that the file does not name
3 reactions and 7 genes.

1. malonyl-CoA carboxy-lyase (acetyl-CoA-forming) (rxn00174_c0), EC 4.1.1.9
   H+ + Malonyl-CoA => CO2 + Acetyl-CoA  (cytosol)
   Genes: MYb71_1_1068 or MYb71_1_309 or MYb71_1_509 or MYb71_1_622 or MYb71_2_63

2. Methylmalonyl-CoA carboxy-lyase (rxn03674_c0), EC 4.1.1.9
   Methylmalonyl-CoA => CO2 + Propionyl-CoA  (cytosol)
   Genes: MYb71_1_1513 or MYb71_1_34 or MYb71_1_1068 or MYb71_1_309 or MYb71_1_509 or MYb71_1_622 or MYb71_2_63

3. methylmalonyl-CoA carboxy-lyase (rxn15539_c0), EC 4.1.1.9
   H+ + L-methylmalonyl-CoA => CO2 + Propionyl-CoA  (cytosol)
   Genes: MYb71_1_1513 or MYb71_1_34 or MYb71_1_1068 or MYb71_1_309 or MYb71_1_509 or MYb71_1_622 or MYb71_2_63

Genes: MYb71_1_1068, MYb71_1_309, MYb71_1_509, MYb71_1_622, MYb71_2_63, MYb71_1_1513, MYb71_1_34